Glucosinolate biosynthesis in Clostridium cellulolyticum (strain ATCC 35319 / DSM 5812 / JCM 6584 / H10)
Subsystem of Path2Models BMID000000140414, a genome-scale metabolic model of Clostridium cellulolyticum (strain ATCC 35319 / DSM 5812 / JCM 6584 / H10). It holds 4 reactions and 3 genes.
The model assigns no subsystems; reactions are grouped by the KEGG pathway of their KEGG reaction, so a group may be only a fragment of its pathway. Arrows are two-way because the pipeline did not curate directions.

reaction | equation | compartment | EC | gene rule | PMID
L-methionine:2-oxo-acid aminotransferase | 4-methylthio-2-oxobutanoate + an L-amino acid ⇌ a 2-oxocarboxylate + L-methionine zwitterion | intracellular | 2.6.1.-, 2.6.1.88 | MetaCyc_GJET_1922_MONOMER | -
L-Valine:2-oxoglutarate aminotransferase | 3-methyl-2-oxobutanoate + L-glutamate ⇌ L-valine zwitterion + 2-oxoglutarate | intracellular | 2.6.1.42, 2.6.1.6 | Ccel_1802 or Ccel_1877 or MetaCyc_GJET_1922_MONOMER | -
L-Isoleucine:2-oxoglutarate aminotransferase | 2-oxoglutarate + L-isoleucine zwitterion ⇌ (S)-3-methyl-2-oxovalerate + L-glutamate | intracellular | 2.6.1.42, 2.6.1.67 | Ccel_1802 or Ccel_1877 or MetaCyc_GJET_1922_MONOMER | -
L-Leucine:2-oxoglutarate aminotransferase | 4-methyl-2-oxopentanoate + L-glutamate ⇌ L-leucine zwitterion + 2-oxoglutarate | intracellular | 2.6.1.42, 2.6.1.6, 2.6.1.67 | Ccel_1802 or Ccel_1877 or MetaCyc_GJET_1922_MONOMER | -